Pathway: Atrazine degradation - Asticcacaulis sp. DW145
KEGG pathway astd00791
Organism: Asticcacaulis sp. DW145 (Prokaryotes > Bacteria > Alphaproteobacteria > Asticcacaulis)
Projected from a reference pathway through KEGG orthologs, so not all of it need apply to this organism.
Only part of this genome's gene assignments is listed here.
Class: Metabolism > Xenobiotics biodegradation and metabolism

[Reactions]
  Urea-1-carboxylate => CO2. Urea-1-carboxylate + H2O <=> 2 CO2 + 2 Ammonia (R00005, EC 3.5.1.54). Catalysed by allophanate hydrolase: atzF (ATDW_21520).
  Carboxyguanidine + H2O <=> Urea-1-carboxylate + Ammonia (R13628, EC 3.5.1.140). Catalysed by carboxyguanidine deiminase: ATDW_21490; carboxyguanidine deiminase: ATDW_21500.
